Exchange/demand reaction in Bifidobacterium longum subsp longum F8
Subsystem of AGORA2 Bifidobacterium longum subsp longum F8, a genome-scale metabolic model of Bifidobacterium longum subsp longum F8, version 2.01. It holds 498 reactions and 113 genes.

- ATP + H2O => ADP + H+ + phosphate in the cytosol. Demand for ATP, Cytosolic, no gene assigned.
- => DNA replication in the cytosol. DNA replication, encoded by BIL_RS03610 and (WP_007052457.1 or WP_044580944.1 or BIL_RS01220 or BIL_RS08320 or WP_007051546.1 or BIL_RS08515) and BIL_RS05425 and BIL_RS08890 and (BIL_RS00045 or BIL_RS00100) and (WP_007051761.1 or BIL_RS09610) and BIL_RS03900 and BIL_RS04045 and (BIL_RS06815 or WP_032683458.1) and unknown gene and BIL_RS09630 and unknown gene and (BIL_RS08825 or WP_013582338.1) and BIL_RS08815 and BIL_RS00895 and BIL_RS00505 and (BIL_RS09640 or WP_007057882.1) and BIL_RS09615 and unknown genes and BIL_RS03615 and BIL_RS03520 and BIL_RS03925.
- => Protein biosynthesis in the cytosol. Protein biosynthesis, encoded by BIL_RS00700 and BIL_RS02575 and BIL_RS02050 and BIL_RS07635 and BIL_RS02115 and BIL_RS02095 and BIL_RS02160 and (BIL_RS00905 or WP_007053160.1) and BIL_RS02070 and unknown gene and BIL_RS02300 and BIL_RS02630 and BIL_RS02325 and BIL_RS05210 and BIL_RS01860 and BIL_RS02080 and BIL_RS08760 and BIL_RS00695 and BIL_RS02045 and BIL_RS02075 and unknown gene and BIL_RS02230 and BIL_RS06580 and BIL_RS02120 and BIL_RS02085 and BIL_RS00955 and BIL_RS08445 and BIL_RS06310 and BIL_RS07855 and BIL_RS07695 and BIL_RS08455 and BIL_RS02005 and BIL_RS02010 and BIL_RS08520 and BIL_RS08510 and BIL_RS04635 and unknown gene and BIL_RS08450 and BIL_RS08505 and BIL_RS02165 and BIL_RS01770 and BIL_RS09645 and BIL_RS04395 and unknown gene and BIL_RS07675 and BIL_RS07525 and unknown gene and BIL_RS03035 and BIL_RS02100 and BIL_RS02065 and BIL_RS02535 and BIL_RS05405 and BIL_RS02305 and BIL_RS02015 and BIL_RS02060 and BIL_RS04025 and BIL_RS02130 and BIL_RS08405 and BIL_RS02055 and BIL_RS06395 and BIL_RS02125 and BIL_RS03590 and BIL_RS02135 and BIL_RS01315 and BIL_RS03585 and BIL_RS05380 and BIL_RS06575 and BIL_RS02040 and unknown gene and BIL_RS02105 and BIL_RS01995 and BIL_RS02090 and (WP_008782918.1 or BIL_RS01510) and BIL_RS02035 and BIL_RS02110 and BIL_RS02580 and BIL_RS06390.
- => RNA transcription in the cytosol. RNA transcription, encoded by (BIL_RS09650 or WP_007051769.1) and BIL_RS01955 and BIL_RS07125 and unknown gene and BIL_RS07840 and BIL_RS07105 and BIL_RS07110 and unknown gene and BIL_RS03895 and BIL_RS02000 and BIL_RS07640 and BIL_RS09730 and unknown gene.
Boundary reactions, cytosol, leaves the system: 4-Hydroxy-benzyl alcohol; 5-deoxyribose; 5-Methylthio-D-ribose; glycolaldehyde; Sodium; Menaquinol 7; Menaquinol 8; teichuronic acid (GlcA + GalNac, 45 repeating unit); [ThiS protein].
Boundary reactions, cytosol, both ways: 4,5-dihydroxy-2,3-pentanedione; Produced biomass; Peptidoglycan polymer (n-1 subunits); 5,6-Dimethylbenzimidazole; Thiocarboxy-[ThiS protein].
Boundary reactions, extracellular space, both ways: (S)-propane-1,2-diol; 1-hydroxy S-ibuprofen; 1-hydroxy S-ibuprofen-glucuronide; 1-OH-midazolam-glucuronide; 1-OH-midazolam; 2-hydroxy-atorvastatin-acid / ortho-hydroxy-atorvastatin acid; 2-hydroxy-atorvastatin-acyl-glucuronide; 2-hydroxy-atorvastatin-lactone / ortho-hydroxy-atorvastatin lactone; 2-hydroxy-atorvastatin-lactone-glucuronide; 2-hydroxy-S-ibuprofen; 2-hydroxy S-ibuprofen-glucuronide; 2-Hydroxycarbamazepine; 2-Hydroxy Carbamazepine Glucuronide; 2-Hydroxymetronidazole; 2-Hydroxymetronidazole Glucuronide; 3-hydroxy S-ibuprofen; 3-hydroxy S-ibuprofen-glucuronide; 3-methoxy-acetaminophen; 3-Hydroxycarbamazepine; 3-Hydroxy Carbamazepine Glucuronide; 3-Hydroxydesloratadine; 3-Hydroxydesloratadine Glucuronide; 3-Hydroxy N-Desethylamiodarone (3-Hydroxy_MDEA) (M8); 3-Hydroxy N-Desethylamiodarone Glucuronide (3-Hydroxy_MDEA_Glc) (M15); 3-Hydroxymorphinan; 3-Hydroxymorphinan O-Glucuronide; 4-Aminobutanoate; 4-Aminobenzoate; 4-Amino-5-hydroxymethyl-2-methylpyrimidine; 4-Dehydroxytempol; 4-Dehydroxytempol 1-O-Glucuronide; 4-OH-midazolam-glucuronide; 4-Hydroxydiclofenac; 4-Hydroxydiclofenac Glucuronide; 4-Hydroxybenzyl Ketoprofen; 4-Hydroxybenzyl Ketoprofen Glucuronide; 4-Hydroxy Levamisole (M1); 4-Hydroxy Levamisole Glucuronide; 4-Hydroxymethamphetamine; 4-Hydroxymethamphetamine Glucuronide; 4-Hydroxypropanolol; 4-Hydroxypropranolol Glucuronide; 4-Hydroxytriazolam; 4-Hydroxy Triazolam Glucuronide; 4-Hydroxyvoriconazole; 4-Hydroxyvoriconazole Glucuronide; 4-OH-midazolam; 5-Fluorouracil; 5-Methyltetrahydrofolate; 5-Hydroxy-Sulfapyridine; 5-Hydroxy-Sulfapyridine-O-Glucuronide; 5-hydroxy-fluvastatin; 5-hydroxy-fluvastatin-glucuronide; 6-beta-OH-gliclazide; 6-beta-OH-gliclazide-glucuronide; 6-hydroxy-fluvastatin; 6-hydroxy-fluvastatin-glucuronide; 7-Aminoclonazepam; 7-beta-OH-gliclazide; 7-beta-OH-gliclazide-glucuronide; 7-hydroxy-Efavirenz; 7-hydroxy-Efavirenz Glucuronide; 8,14-Dihydroxyefavirenz; 8,14-Dihydroxyefavirenz Glucuronide; 8-hydroxy-Efavirenz; 8-hydroxy-Efavirenz Glucuronide; chenodeoxycholate; lithocholate; taurolithocholate; glycolithocholate; Glycodeoxycholic Acid; Valeric Acid; N-Hydroxylated Phenacetin; N-Hydroxylated Phenacetin Glucuronide; R-6-Hydroxywarfarin; R-6-Hydroxywarfarin Glucuronate; R-7-Hydroxywarfarin; R-7-Hydroxy Warfarin Glucuronate; R-8-Hydroxywarfarin; R-8-Hydroxywarfarin Glucuronate; S-4-Hydroxywarfarin; S-4-Hydroxywarfarin Glucuronate; S-6-Hydroxywarfarin; S-6-Hydroxywarfarin Glucuronate; Acetate; Acetyl 4-Aminobenzoylglycine; Acetyl 4-Aminobenzoylglycine Glucuronide; Acetaldehyde; N-acetyl-D-glucosamine; acetaminophen/ paracetamol; Acetaminophen Glucuronide; Acetaminophen glucuronide; Adenine; Adenosylcobalamin; L-alanine; L-alanyl-L-aspartate; L-alanyl-L-glutamine; L-alanyl-L-glutamate; L-alanylglycine; L-alanyl-L-histidine; L-alanyl-L-leucine; L-alanyl-L-threonine; 4-Hydroxyalprazolam; 4-Hydroxyalprazolam Glucuronide; Alpha-Hydroxyalprazolam; Alpha-Hydroxyalprazolam Glucuronide; Desmethylalfentanil (AM14); Desmethylalfentanil Glucuronide (AM14 Glucuronide); AM1c (cyclosporine); AM1c-glucuronide (cyclosporine); N-(4-Hydroxyphenyl)Propanamide (AM5); N-(4-Hydroxyphenyl)Propanamide Glucuronide (AM5 Glucuronide); Desmethylnoralfentanil (AM6); Desmethylnoralfentanil Glucuronide (AM6 Glucuronide); Amiodarone; Carboxylamiodarone (M12); Carboxylamiodarone Glucuronide (M19); Amiodarone Glucuronide (M16); 4-Aminobenzoylglycine; 4-Aminobenzoylglycine Glucuronide; Oxidation Product Of M3 M6; Amantadine M6 Glucuronide; 7-Amino Nitrozepam; L-arabinose; Larch arabinogalactan; Arabinotriose; Arbutin; L-aspartate; atorvastatin-acid; atorvastatin-acyl-glucuronide / G2; atorvastatin-ether-glucuronide -G1; atorvastatin-lactone; atorvastatin-lactone-ether-glucuronide / G3; (Bis-(P-Hydroxyphenyl)-Pyridyl-2-Methane; Bis-(P-Hydroxy-Phenyl)-Pyridyl-2-Methane Glucuronide; BILR 355; BILR M10; BILR M12; BILR M14; BILR M15; BILR M16; BILR M7; Bosentan; Bosentan Glucuronide; Biotin; n-butylamine; benzoate; Benzoic Acid Glucuronide; calcium(2+); S-carboxy ibuprofen.
Boundary reactions, extracellular space, both ways: S-carboxy ibuprofen glucuronide; Cob(I)alamin; Carbamazepine; Carbamazepine Glucuronide; Cadmium; CD6168; CD6168 Glucuronide; L-cysteinylglycine; Chloramphenicol; Chloramphenicol 3-Glucuronide; Cholate; Chloride; Celecoxib; Carboxycelecoxib; Carboxycelecoxib Glucuronide; Celecoxib Glucuronide; Clopidogrel Carboxylic Acid; Clopidogrel Acyl-Beta-D-Glucuronide; Carbon dioxide; Co2+; cerivastatin-M1; cerivastatin-M23; Cu2+; cerivastatin-M1-glucuronide; cerivastatin-M23-glucuronide; L-cysteine; Clonazepam; Deaminated Amiodarone (M5); Deaminated Amiodarone Glucuronide (M14); Diclofenac; Diclofenac Acyl Glucuronide; deoxycholic acid; Di-N-Desethylamiodarone (DDEA); Di-N-Desethylamiodarone Glucuronide Conjugate (DDEA_Glc); Desmethylastemizole; Desmethylastemozole Glucuronide; Dextrin; glycochenodeoxycholate; 1,4-Dihydroxy-2-naphthoate; Digoxin; Digoxin 16-Glucuronide; Deleobuvir; Deleobuvir Glucuronide; Dimethylamine; 5-O-Desmethyl Donepezil; 6-O-Desmethyldonepezil; Donepezil Metabolite M11; Donepezil Metabolite M12; Donepezil Metabolite M13; Donepezil Metabolite M14; Donepezil Metabolite M9; Etravarine Dihydroxylated (M4, M5, M6); Etravarine Dihydroxylated Glucuronide; Dihydroxyvoriconazole; Dihydroxyvoriconazole Glucuronide; 2-deoxy-D-ribose; Dextrorphan; Dextrorphan O-Glucuronide; Efavirenz; Efavirenz Glucuronide; Eltrombopag; Eltrombopag Glucuronide (M2); Eltrombopag M3 (Glucuronide Conjugate); Eltrombopag M4 (Glucuronide Conjugate); Estradiol c; Estriol c; Estrone cytosol; Ethanol; Ezetimibe; Ezetimibe Glucuronide; 5-Fluorocytosine; Fe3+; Folate; Formate; D-Fructose; Fumarate; fluvastatin; fluvstatin-glucuronide; des-isopropyl-dihydro-fluvastatin-tetranor; des-isopropyl-dihydro-fluvastatin-tetranor-glucuronide; D-Galactose; D-Galactosamine; galactitol; D-Glucosamine; glycocholate; glucuronide-conjugate of 3-methoxy-acetaminophen; D-glucose; D-glucuronate; Galantamine; Galantamine Glucuronide; L-glutamate; Glycine; Glycyl-L-asparagine; Glycyl-L-aspartate; Glycerol; Gly-Cys; Glycyl-L-glutamine; Glycyl-L-glutamate; Glycylleucine; Glycyl-L-methionine; Glycylphenylalanine; Glycylproline; Glycyl-L-tyrosine; Gemfibrozil; Gemfibrozil 1-O-Beta-Glucuronide; Gemfibrozil M1 (4-Ring Hydroxylated Metabolite); Gemfibrozil M2 (Benzyl Alcohol Metabolite); Gemfibrozil M3 (Benzoic Acid Metabolite); M3 Glucuronide; M2 Glucuronide; M1 Glucuronide; glucuronide-thiomethyl-acetaminophen conjugate; Guanine; proton; Water; Hydrogen sulfide; Hg2+; L-histidine; Hesperetin; Hesperetin 3,7-Diglucuronide; Hesperetin 3-O-Glucuronide (Aglycone Of Hesperidin); Hesperetin 3-O-Sulfate; Hesperetin 3-O-Glucuronide 7-Sulfate; Hesperetin 7-O-Glucuronide (Aglycone Of Hesperidin); Hesperetin 7-O-Sulfate; Hesperetin 7-O-Glucuronide 3-Sulfate; Hypoxanthine; ibuprofen-S; ibuprofen acyl glucuronide; L-isoleucine; Indomethacin; Indomethacin Glucuronide; Indinavir; Indanyl Glucuronide M1; Isomaltose, Brachiose; Isosorbide 5-Mononitrate; Isosorbide 5-Mononitrate 2-Beta-D-Glucuronide; potassium; Kestose (2 fru, 1 glc inulin-type fructo-oligosaccharide); Kestopentaose (4 fru, 1 glc inulin-type fructo-oligosaccharide); Kestotetraose (3 fru, 1 glc inulin-type fructo-oligosaccharide); Ketoprofen (2-(3-Benzoylphenyl)Propionic Acid); Ketoprofen Glucuronide; L-lactate; Lactulose; Lactose; L-leucine; Losartan-E3174/ losartan-M6; Losartan; Losartan-N1-glucuronide.
Boundary reactions, extracellular space, both ways: Losartan-M4 (glucuronide derivative); Losartan-N2-glucuronide / Losartan-M7; L-lysine; Maltose; Maltohexaose; maltotriose; D-Mannose; mannotriose (beta-1,4); Midazolam; Midazolam Glucuronide; Midazolam-Glucuronide; Melibiose; D-Methionine; L-methionine; L-methionyl-L-alanine; L-methionine-R-sulfoxide; L-Methionine Sulfoxide; magnesium; Misonidazole; Misonidazole Glucuronide; Mn2+; D-Mannitol; Menaquinone 7; Menaquinone 8; Morphine; Morphine 3-Glucuronide; Morphine 6-Glucuronide; Metronidazole; Metronidazole Beta-D-Glucuronide; Sodium; Nicotinate; Nitrosochloramphenicol; Ammonium; Nitrate; L-Norvaline; Nisoldipine (M5); Nisoldipine (M5) Glucuronide; Norverapamil; Norverapamil Glucuronide; Nitrazepam, Benzalin, Neozepam; O2; O-Desmethylepigalantamine; O-Desmethylepigalantamine Glucuronide; O-Desmethylgalantamine; O-Desmethylgalantamine Glucuronide; Etravarine Monohydroxylated (M1, M2, M3); Etravarine Monohydroxylated Glucuronide (M7); P-Hydroxyphenobarbital; Phenobarbital O-Glucuronide; Orotate; Lead; 2-phenylethanamine; L-phenylalanine; Protoheme; p-hydroxyphenylpropionic acid; 3-(3-Hydroxyphenyl)Propionate Glucuronide; Phenacetin Glucuronide; hydrogenphosphate; (R)-Pantothenate; Diphosphate; L-proline; Probenecid; Probenecid Acyl Beta-D-Glucuronide; Prontosil; Prontosil Glucuronide; Propranolol; Propranolol Glucuronide; Paroxetine Mi; Paroxetine Mii; Paroxetine Mii Glucuronide; Paroxetine Mi Glucuronide; pitavastatin; pitavastatin-glucuronide; pravastatin; pravastatin glucuronide; Pyridoxamine; Pyridoxal; Pyridoxine; R406; Lactam N-Glucuronide Of R406; R529; Glucuronide R529; Raffinose; Regorafenib; Repaglinide; Repaglinide Acyl-Beta-D-Glucuronide; D-ribose; Riboflavin; L-Rhamnose; SKF 104557 (N-Despropyl Ropinirole); SKF 104557 Carbamyl Glucuronide; SKF 96990; SKF 96990 Glucuronide; Hydroxy Ropinirole; SKF 89124 Glucuronide; rosuvastatin; rosuvastatin-glucuronide; Salicin; Sb-611855 (Intermediate Of M3); Sb_Y (Intermediate Of M4); D-glucitol; SCH 488128; SCH 57871; SCH 57871 Glucuronide; L-serine; Nw 1689 (N-Dealkylated Safinamide); Nw 1689 Acyl Glucuronide; Sulfathiazole; Sulfathiazole Glucuronide; simvastatin-acyl-glucuronide; 2-Sulfamoylacetylphenol; 2-Sulfamoylacetylphenol Glucuronide; simvastatin dihydroxy acid form; SN-38; SN38 glucuronide; sulfate; Spermidine; Sulfinpyrazone; Sulfinpyrazone Glucuronide; Sulfinpyrazone Sulfone; Sulfinpyrazone Sulfone Glucuronide; Sitagliptin; Sitagliptin M3 (Ether Glucuronide Conjugate Of A Hydroxylated Derivative); Sitagliptin M4 (N-Carbomyl Glucuronide Conjugate); Stachyose; Succinate; Sucrose; N-(2-Methyl-3-Chlorophenyl)-Anthranilic Acid; Taurine; taurocholate; taurochenodeoxycholate; Taurodeoxycholic acid; Troglitazone; Troglitazone Glucuronide; 5,6,7,8-Tetrahydrofolate; Thiamin; L-threonine; thiomethyl-sulphoxide-conjugate-acetaminophen; Tolfenamic Acid; Tolfenamic Acid 1A; Tolfenamic Acid 1B; Tolfenamic Acid 1X; Tolfenamic Acid 2; Tolfenamic Acid 2A; Tolfenamic Acid 3; Tolfenamic Acid 4; N-(2-Hydroxymethyl-3-Chlorophenyl)-Anthranilic Acid; N-(2-Hydroxymethyl-3-Chloro-4-Hydroxyphenyl)-Anthranilic Acid; N-(2-Formyl-3-Chlorophenyl) Anthranilic Acid; N-(2-Methyl-3- Chloro-4-Hydroxyphenyl)-Anthranilic Acid.
Boundary reactions, extracellular space, both ways: Tolfenamic Acid M4A; N-(2-Methyl-3-Chloro-5-Hydroxyphenyl)-Anthranilic Acid; Tolfenamic Acid M5A; Tolfenamic Acid M5B; N-(2-Carboxy-3-Chlorophenyl)-Anthranilic Acid; N-(2-Methyl-3-Chloro-4-Metoxyphenyl)-Anthranilic Acid; Telmisartan; Telmisartan Glucuronide; thiomethyl-conjugate-acetaminophen; Tolcapone; Tolcapone N-Acetyl Amino Metabolite; Tolcapone N-Acetyl Amino Glucuronide; Tolcapone Amine Derivative; Tolcapone Amine Glucuronide; Tolcapone 3-Beta-D-Glucuronide; Tempol 1-O-Glucuronide And 4-O-Glucoside; Tempol 4-O-Glucoside; Tempol 4-O-Glucuronide; Tempol Hydroxylamine; Trehalose; L-tryptophan; thiomethyl-sulphoxide-acetaminophen-glucuronide; D-Turanose; L-tyrosine; Urea; L-valine; Xanthine; aldehydo-D-xylose; Xylooligosaccharide, xylotetraose; Zinc.

Genes: BIL_RS03610, WP_007052457.1, WP_044580944.1, BIL_RS01220, BIL_RS08320, WP_007051546.1, BIL_RS08515, BIL_RS05425, BIL_RS08890, BIL_RS00045, BIL_RS00100, WP_007051761.1, BIL_RS09610, BIL_RS03900, BIL_RS04045, BIL_RS06815, WP_032683458.1, BIL_RS09630, BIL_RS08825, WP_013582338.1, BIL_RS08815, BIL_RS00895, BIL_RS00505, BIL_RS09640, WP_007057882.1, BIL_RS09615, BIL_RS03615, BIL_RS03520, BIL_RS03925, BIL_RS00700, BIL_RS02575, BIL_RS02050, BIL_RS07635, BIL_RS02115, BIL_RS02095, BIL_RS02160, BIL_RS00905, WP_007053160.1, BIL_RS02070, BIL_RS02300, BIL_RS02630, BIL_RS02325, BIL_RS05210, BIL_RS01860, BIL_RS02080, BIL_RS08760, BIL_RS00695, BIL_RS02045, BIL_RS02075, BIL_RS02230, BIL_RS06580, BIL_RS02120, BIL_RS02085, BIL_RS00955, BIL_RS08445, BIL_RS06310, BIL_RS07855, BIL_RS07695, BIL_RS08455, BIL_RS02005, BIL_RS02010, BIL_RS08520, BIL_RS08510, BIL_RS04635, BIL_RS08450, BIL_RS08505, BIL_RS02165, BIL_RS01770, BIL_RS09645, BIL_RS04395, BIL_RS07675, BIL_RS07525, BIL_RS03035, BIL_RS02100, BIL_RS02065, BIL_RS02535, BIL_RS05405, BIL_RS02305, BIL_RS02015, BIL_RS02060, BIL_RS04025, BIL_RS02130, BIL_RS08405, BIL_RS02055, BIL_RS06395, BIL_RS02125, BIL_RS03590, BIL_RS02135, BIL_RS01315, BIL_RS03585, BIL_RS05380, BIL_RS06575, BIL_RS02040, BIL_RS02105, BIL_RS01995, BIL_RS02090, WP_008782918.1, BIL_RS01510, BIL_RS02035, BIL_RS02110, BIL_RS02580, BIL_RS06390, BIL_RS09650, WP_007051769.1, BIL_RS01955, BIL_RS07125, BIL_RS07840, BIL_RS07105, BIL_RS07110, BIL_RS03895, BIL_RS02000, BIL_RS07640, BIL_RS09730